iRH830_sap.smbl (St659/SodalisFBAEvolution): Arginine and proline metabolism
Organism: an organism or community that the file does not name
40 reactions.
The model file names no subsystems; reactions are grouped by the subsystem or pathway that their identifiers have in BiGG, VMH, KEGG or MetaCyc, so a group may be only a fragment of its pathway.

reaction | equation | compartment | EC | gene rule | PMID
ACODA: Acetylornithine deacetylase | N2-Acetyl-L-ornithine + H2O → Acetate + Ornithine | cytosol | 3.5.1.14, 3.5.1.16 | - | -
OCBT: Ornithine carbamoyltransferase | Carbamoyl phosphate + Ornithine ⇌ L-Citrulline + H+ + Phosphate | cytosol | 2.1.3.3 | - | -
ARGSS: Argininosuccinate synthase | L-Aspartate + ATP C10H12N5O13P3 + L-Citrulline → AMP C10H12N5O7P + N(omega)-(L-Arginino)succinate + H+ + Diphosphate | cytosol | 6.3.4.5 | - | -
ARGSL: Argininosuccinate lyase | N(omega)-(L-Arginino)succinate ⇌ L-Arginine + Fumarate | cytosol | 4.3.2.1 | - | -
ARGDC: Arginine decarboxylase | L-Arginine + H+ → Agmatine + CO2 | cytosol | 4.1.1.19 | - | -
AGMT: Agmatinase | Agmatine + H2O → Putrescine + Urea CH4N2O | cytosol | 3.5.3.11 | - | -
PTRCTA: Putrescine Transaminase | 2-Oxoglutarate + Putrescine → 4-Aminobutanal + L-Glutamate | cytosol | 2.6.1.29, 2.6.1.82 | - | -
ABUTD: Aminobutyraldehyde dehydrogenase | 4-Aminobutanal + H2O + NAD+ → 4-Aminobutanoate + 2 H+ + NADH | cytosol | 1.2.1.-, 1.2.1.19, 1.2.1.3 | - | -
ABTA: 4-aminobutyrate transaminase | 4-Aminobutanoate + 2-Oxoglutarate → L-Glutamate + Succinic semialdehyde | cytosol | 2.6.1.19 | - | -
ACGS: N-acetylglutamate synthase | Acetyl-CoA + L-Glutamate → N-Acetyl-L-glutamate + CoA + H+ | cytosol | 2.3.1.1 | - | -
ACGK: Acetylglutamate kinase | N-Acetyl-L-glutamate + ATP C10H12N5O13P3 → N-Acetyl-L-glutamyl 5-phosphate + ADP C10H12N5O10P2 | cytosol | 2.7.2.8 | - | -
AGPR: N-acetyl-g-glutamyl-phosphate reductase | N-Acetyl-L-glutamate 5-semialdehyde + NADP+ + Phosphate ⇌ N-Acetyl-L-glutamyl 5-phosphate + H+ + NADPH | cytosol | 1.2.1.38 | - | -
ACOTA: Acetylornithine transaminase | N2-Acetyl-L-ornithine + 2-Oxoglutarate ⇌ N-Acetyl-L-glutamate 5-semialdehyde + L-Glutamate | cytosol | 2.6.1.11 | - | -
NACODA: N-acetylornithine deacetylase | N-Acetyl-L-glutamate 5-semialdehyde + H2O → Acetate + L-Glutamate 5-semialdehyde | cytosol | - | - | -
G5SADs: L-glutamate 5-semialdehyde dehydratase (spontaneous) | L-Glutamate 5-semialdehyde → 1-Pyrroline-5-carboxylate + H2O + H+ | cytosol | - | - | -
P5CD: 1-pyrroline-5-carboxylate dehydrogenase | 1-Pyrroline-5-carboxylate + 2 H2O + NAD+ → L-Glutamate + H+ + NADH | cytosol | 1.2.1.88, 1.5.1.12 | - | -
GLU5K: Glutamate 5-kinase | ATP C10H12N5O13P3 + L-Glutamate → ADP C10H12N5O10P2 + L-Glutamate 5-phosphate | cytosol | 2.7.2.11 | - | -
G5SD: Glutamate-5-semialdehyde dehydrogenase | L-Glutamate 5-phosphate + H+ + NADPH → L-Glutamate 5-semialdehyde + NADP+ + Phosphate | cytosol | 1.2.1.41 | - | -
UNK3: 2-keto-4-methylthiobutyrate transamination | 2-keto-4-methylthiobutyrate + L-Glutamate → 2-Oxoglutarate + L-Methionine | cytosol | 2.6.1.5, 2.6.1.57 | - | -
ORNTA: Ornithine transaminase | 2-Oxoglutarate + Ornithine → L-Glutamate 5-semialdehyde + L-Glutamate | cytosol | 2.6.1.13 | - | -
SOTA: Succinylornithine transaminase | 2-Oxoglutarate + N2-Succinyl-L-ornithine → L-Glutamate + N2-Succinyl-L-glutamate 5-semialdehyde | cytosol | 2.6.1.81 | - | -
SGSAD: Succinylglutamic semialdehyde dehydrogenase | H2O + NAD+ + N2-Succinyl-L-glutamate 5-semialdehyde → 2 H+ + NADH + N2-Succinyl-L-glutamate | cytosol | 1.2.1.71 | - | -
P5CR: Pyrroline-5-carboxylate reductase | 1-Pyrroline-5-carboxylate + 2 H+ + NADPH → NADP+ + L-Proline | cytosol | 1.5.1.2 | - | -
PROD2: Proline dehydrogenase | FAD + L-Proline → 1-Pyrroline-5-carboxylate + FADH2 + H+ | cytosol | 1.5.-.-, 1.5.99.8 | - | -
SSALx: Succinate-semialdehyde dehydrogenase (NAD) | H2O + NAD+ + Succinic semialdehyde → 2 H+ + NADH + Succinate | cytosol | 1.2.1.16, 1.2.1.24 | - | -
SSALy: Succinate-semialdehyde dehydrogenase (NADP) | H2O + NADP+ + Succinic semialdehyde → 2 H+ + NADPH + Succinate | cytosol | 1.2.1.16, 1.2.1.79 | - | -
SPMS: Spermidine synthase | S-Adenosylmethioninamine + Putrescine → 5-Methylthioadenosine + H+ + Spermidine | cytosol | 2.5.1.16 | - | -
MTAN: Methylthioadenosine nucleosidase | 5-Methylthioadenosine + H2O → 5-Methylthio-D-ribose + Adenine | cytosol | 3.2.2.16, 3.2.2.9 | - | -
MTRK: 5-methylthioribose kinase | 5-Methylthio-D-ribose + ATP C10H12N5O13P3 → 5-Methylthio-5-deoxy-D-ribose 1-phosphate + ADP C10H12N5O10P2 + H+ | cytosol | 2.7.1.100 | - | -
MTRI: 5-methylthioribose-1-phosphate isomerase | 5-Methylthio-5-deoxy-D-ribose 1-phosphate ⇌ 5-Methylthio-5-deoxy-D-ribulose 1-phosphate | cytosol | 5.3.1.23 | - | -
MDRPD: 5-Methylthio-5-deoxy-D-ribulose 1-phosphate dehydratase | 5-Methylthio-5-deoxy-D-ribulose 1-phosphate ⇌ 2,3-diketo-5-methylthio-1-phosphopentane + H2O | cytosol | 4.2.1.109 | - | -
DKMPPD: 2,3-diketo-5-methylthio-1-phosphopentane degradation reaction | 2,3-diketo-5-methylthio-1-phosphopentane + H2O + O2 → 2-keto-4-methylthiobutyrate + Formate + 2 H+ + Phosphate | cytosol | - | - | -
DKMPPD2: 2 3 diketo 5 methylthio 1 phosphopentane degradation reaction | 2,3-diketo-5-methylthio-1-phosphopentane + 3 H2O → 2-keto-4-methylthiobutyrate + Formate + 6 H+ + Phosphate | cytosol | - | - | -
SPMDAT1: Spermidine acetyltransferase | Acetyl-CoA + Spermidine ⇌ N1-Acetylspermidine + CoA + H+ | cytosol | 2.3.1.57 | - | -
SPMDAT2: Spermidine acetyltransferase (N8) | Acetyl-CoA + Spermidine → CoA + H+ + N8-Acetylspermidine | cytosol | 2.3.1.57, 2.6.1.29 | - | -
ORNDC: Ornithine Decarboxylase | H+ + Ornithine → CO2 + Putrescine | cytosol | 4.1.1.17 | - | -
ADMDC: Adenosylmethionine decarboxylase | S-Adenosyl-L-methionine + H+ → S-Adenosylmethioninamine + CO2 | cytosol | 4.1.1.50 | - | -
AMPTASEPG: Aminopeptidase (pro-gly) | H2O + L-Prolinylglycine → Glycine + L-Proline | cytosol | - | - | -
ARGDCpp: Arginine decarboxylase | L-Arginine + H+ → Agmatine + CO2 | periplasm | 4.1.1.19 | - | -
CBPS: Carbamoyl-phosphate synthase (glutamine-hydrolysing) | 2 ATP C10H12N5O13P3 + L-Glutamine + H2O + Bicarbonate → 2 ADP C10H12N5O10P2 + Carbamoyl phosphate + L-Glutamate + 2 H+ + Phosphate | cytosol | 6.3.5.5 | - | -